glycolysis III (from glucose) in an organism or community that the file does not name
Subsystem of SRR22360819_bin.13 (ParkinsonLab/Chicken_microbiome), a genome-scale metabolic model of an organism or community that the file does not name. It holds 27 reactions and 5 genes.

reaction | equation | compartment | EC | gene rule | PMID
rxn00558_c0: D-glucose-6-phosphate aldose-ketose-isomerase | D-glucose-6-phosphate <=> D-fructose-6-phosphate | cytosol | 5.3.1.9 | k141_152302_13369_12071 | -
rxn00545_c0: ATP:D-fructose-6-phosphate 1-phosphotransferase | ATP + D-fructose-6-phosphate => H+ + ADP + D-fructose-1,6-bisphosphate | cytosol | 2.7.1.11 | k141_131576_9498_8443 | -
rxn00786_c0: D-fructose-1,6-bisphosphate D-glyceraldehyde-3-phosphate-lyase (glycerone-phosphate-forming) | D-fructose-1,6-bisphosphate <=> Glyceraldehyde3-phosphate + Glycerone-phosphate | cytosol | 4.1.2.13, 4.1.2.7 | - | -
rxn00747_c0: D-glyceraldehyde-3-phosphate aldose-ketose-isomerase | Glyceraldehyde3-phosphate <=> Glycerone-phosphate | cytosol | 5.3.1.1 | k141_168749_840_103 | -
rxn01334_c0: Sedoheptulose 1,7-bisphosphate D-glyceraldehyde-3-phosphate-lyase | Sedoheptulose 1,7-bisphosphate <=> Glycerone-phosphate + D-Erythrose4-phosphate | cytosol | 4.1.2.13, 4.1.2.7 | - | -
rxn01870_c0: D-Fructose 1-phosphate D-glyceraldehyde-3-phosphate-lyase | D-fructose-1-phosphate <=> Glycerone-phosphate + D-Glyceraldehyde | cytosol | 4.1.2.13, 4.1.2.7 | - | -
rxn15116_c0: beta-D-fructose-1,6-bisphosphate D-glyceraldehyde-3-phosphate-lyase (glycerone-phosphate-forming) | 1,6-di-O-phosphonato-beta-D-fructofuranose <=> Glyceraldehyde3-phosphate + Glycerone-phosphate | cytosol | 4.1.2.13, 4.1.2.7 | - | -
rxn00554_c0: CTP:D-fructose-6-phosphate 1-phosphotransferase | CTP + D-fructose-6-phosphate => H+ + D-fructose-1,6-bisphosphate + CDP | cytosol | 2.7.1.11 | k141_131576_9498_8443 | -
rxn00556_c0: UTP:D-fructose-6-phosphate 1-phosphotransferase | UTP + D-fructose-6-phosphate => H+ + D-fructose-1,6-bisphosphate + UDP | cytosol | 2.7.1.11 | k141_131576_9498_8443 | -
rxn00557_c0: ITP:D-fructose-6-phosphate 1-phosphotransferase | D-fructose-6-phosphate + ITP => H+ + D-fructose-1,6-bisphosphate + IDP | cytosol | 2.7.1.11 | k141_131576_9498_8443 | -
rxn02380_c0: beta-D-Glucose 6-phosphate ketol-isomerase | beta-D-Glucose 6-phosphate <=> D-fructose-6-phosphate | cytosol | 5.3.1.9 | k141_152302_13369_12071 | -
rxn01106_c0: 2-Phospho-D-glycerate 2,3-phosphomutase | 2-Phospho-D-glycerate <=> 3-Phosphoglycerate | cytosol | 5.4.2.12 | - | -
rxn01100_c0: ATP:3-phospho-D-glycerate 1-phosphotransferase | ATP + 3-Phosphoglycerate <=> ADP + 1,3-Bisphospho-D-glycerate | cytosol | 2.7.2.3 | k141_168749_2248_935 | -
rxn01343_c0: ATP:Sedoheptulose 7-phosphate 1-phosphotransferase | ATP + Sedoheptulose7-phosphate => H+ + ADP + Sedoheptulose 1,7-bisphosphate | cytosol | 2.7.1.11 | k141_131576_9498_8443 | -
rxn01346_c0: CTP:Sedoheptulose 7-phosphate 1-phosphotransferase | CTP + Sedoheptulose7-phosphate => H+ + CDP + Sedoheptulose 1,7-bisphosphate | cytosol | 2.7.1.11 | k141_131576_9498_8443 | -
rxn01347_c0: UTP:Sedoheptulose 7-phosphate 1-phosphotransferase | UTP + Sedoheptulose7-phosphate => H+ + UDP + Sedoheptulose 1,7-bisphosphate | cytosol | 2.7.1.11 | k141_131576_9498_8443 | -
rxn01348_c0: ITP:Sedoheptulose 7-phosphate 1-phosphotransferase | ITP + Sedoheptulose7-phosphate => H+ + IDP + Sedoheptulose 1,7-bisphosphate | cytosol | 2.7.1.11 | k141_131576_9498_8443 | -
rxn01977_c0: alpha-D-Glucose 6-phosphate ketol-isomerase | D-glucose-6-phosphate <=> beta-D-Glucose 6-phosphate | cytosol | 5.3.1.9 | k141_152302_13369_12071 | -
rxn02314_c0: ATP:D-tagatose-6-phosphate 1-phosphotransferase | ATP + D-Tagatose 6-phosphate => H+ + ADP + D-Tagatose 1,6-biphosphate | cytosol | 2.7.1.11 | k141_131576_9498_8443 or k141_38642_5016_4132 | -
rxn02315_c0: CTP:D-Tagatose 6-phosphate 1-phosphotransferase | CTP + D-Tagatose 6-phosphate => H+ + CDP + D-Tagatose 1,6-biphosphate | cytosol | 2.7.1.11 | k141_131576_9498_8443 | -
rxn02316_c0: UTP:D-Tagatose 6-phosphate 1-phosphotransferase | UTP + D-Tagatose 6-phosphate => H+ + UDP + D-Tagatose 1,6-biphosphate | cytosol | 2.7.1.11 | k141_131576_9498_8443 | -
rxn02317_c0: ITP:D-Tagatose 6-phosphate 1-phosphotransferase | ITP + D-Tagatose 6-phosphate => H+ + IDP + D-Tagatose 1,6-biphosphate | cytosol | 2.7.1.11 | k141_131576_9498_8443 | -
rxn15364_c0: alpha-D-Glucose 6-phosphate ketol-isomerase | 6-O-phosphonato-alpha-D-glucopyranose <=> 6-O-phosphonato-beta-D-fructofuranose | cytosol | 5.3.1.9 | k141_152302_13369_12071 | -
rxn15063_c0: CTP:D-fructose-6-phosphate 1-phosphotransferase | CTP + 6-O-phosphonato-beta-D-fructofuranose => H+ + CDP + 1,6-di-O-phosphonato-beta-D-fructofuranose | cytosol | 2.7.1.11 | k141_131576_9498_8443 | -
rxn15065_c0: UTP:D-fructose-6-phosphate 1-phosphotransferase | UTP + 6-O-phosphonato-beta-D-fructofuranose => H+ + UDP + 1,6-di-O-phosphonato-beta-D-fructofuranose | cytosol | 2.7.1.11 | k141_131576_9498_8443 | -
rxn15066_c0: ITP:D-fructose-6-phosphate 1-phosphotransferase | ITP + 6-O-phosphonato-beta-D-fructofuranose => H+ + IDP + 1,6-di-O-phosphonato-beta-D-fructofuranose | cytosol | 2.7.1.11 | k141_131576_9498_8443 | -
rxn15493_c0: ATP:D-fructose-6-phosphate 1-phosphotransferase | ATP + 6-O-phosphonato-beta-D-fructofuranose => H+ + ADP + 1,6-di-O-phosphonato-beta-D-fructofuranose | cytosol | 2.7.1.11 | k141_131576_9498_8443 | -